stearate biosynthesis I (animals and fungi) in an organism or community that the file does not name
Subsystem of C_beijerinckii_13821 (DriesClose/Validation-PaRMMoSaHN), a genome-scale metabolic model of an organism or community that the file does not name. It holds 47 reactions and 1 gene.

- ATP + CoA + Butyrate → PPi + H+ + AMP + Butyryl-CoA in the cytosol. Butanoate:CoA ligase (AMP-forming) (EC 6.2.1.3), encoded by EGBHEG_01720. KEGG R01176; MetaNetX MNXR106852.
- ATP + CoA + fa1 → PPi + AMP + fa1coa in the cytosol. FACOAL140(ISO) (EC 6.2.1.3), encoded by EGBHEG_01720.
- ATP + CoA + fa4 → PPi + AMP + fa4coa in the cytosol. FACOAL150(anteiso) (EC 6.2.1.3), encoded by EGBHEG_01720.
- ATP + CoA + fa3 → PPi + AMP + fa3coa in the cytosol. FACOAL150(ISO) (EC 6.2.1.3), encoded by EGBHEG_01720.
- ATP + CoA + fa6 → PPi + AMP + fa6coa in the cytosol. FACOAL160(ISO) (EC 6.2.1.3), encoded by EGBHEG_01720.
- ATP + CoA + fa12 → PPi + AMP + fa12coa in the cytosol. FACOAL170(anteiso) (EC 6.2.1.3), encoded by EGBHEG_01720.
- ATP + CoA + fa11 → PPi + AMP + fa11coa in the cytosol. FACOAL170(ISO) (EC 6.2.1.3), encoded by EGBHEG_01720.
- ATP [cytosol] + CoA [cytosol] + H+ [extracellular space] + Decanoate [extracellular space] → PPi [cytosol] + 2 H+ [cytosol] + AMP [cytosol] + Decanoyl-CoA [cytosol]. fatty-acid-CoA ligase (decanoate transport via vectoral Co-A coupling) (EC 6.2.1.3), encoded by EGBHEG_01720.
- H2O + Decanoyl-CoA → H+ + CoA + Decanoate in the cytosol. decanoyl-CoA hydrolase (EC 3.1.2.2), no gene assigned. MetaNetX MNXR122908.
- ATP + CoA + Decanoate → PPi + H+ + AMP + Decanoyl-CoA in the cytosol. fatty-acid--CoA ligase (decanoate), peroxisomal (EC 6.2.1.3), encoded by EGBHEG_01720. MetaNetX MNXR118203.
- ATP [cytosol] + CoA [cytosol] + H+ [extracellular space] + ddca [extracellular space] → PPi [cytosol] + 2 H+ [cytosol] + AMP [cytosol] + Lauroyl-CoA [cytosol]. fatty-acid-CoA ligase (dodecanoate transport via vectoral Co-A coupling) (EC 6.2.1.3), encoded by EGBHEG_01720.
- H2O + Lauroyl-CoA → H+ + CoA + ddca in the cytosol. lauroyl-CoA hydrolase (EC 3.1.2.2), no gene assigned. MetaNetX MNXR122907.
- ATP + CoA + ddca → PPi + H+ + AMP + Lauroyl-CoA in the cytosol. acyl-coenzyme A ligase (EC 6.2.1.3), encoded by EGBHEG_01720. MetaNetX MNXR120051.
- ATP [cytosol] + CoA [cytosol] + H+ [extracellular space] + Myristic acid [extracellular space] → PPi [cytosol] + 2 H+ [cytosol] + AMP [cytosol] + Myristoyl-CoA [cytosol]. fatty-acid-CoA ligase (tetradecanoate transport via vectoral Co-A coupling) (EC 6.2.1.3), encoded by EGBHEG_01720.
- H2O + Myristoyl-CoA → H+ + CoA + Myristic acid in the cytosol. myristoyl-CoA hydrolase (EC 3.1.2.2), no gene assigned. MetaNetX MNXR122906.
- ATP + CoA + Myristic acid → PPi + H+ + AMP + Myristoyl-CoA in the cytosol. acyl-coenzyme A ligase (EC 6.2.1.3), encoded by EGBHEG_01720.
- ATP [cytosol] + CoA [cytosol] + H+ [extracellular space] + tetradecenoate [extracellular space] → PPi [cytosol] + H+ [cytosol] + AMP [cytosol] + Tetradecenoyl-CoA [cytosol]. fatty-acid-CoA ligase (tetradecenoate transport via vectoral Co-A coupling) (EC 6.2.1.3), encoded by EGBHEG_01720.
- ATP [cytosol] + CoA [cytosol] + H+ [extracellular space] + Palmitate [extracellular space] → PPi [cytosol] + 2 H+ [cytosol] + AMP [cytosol] + Palmitoyl-CoA [cytosol]. fatty-acid-CoA ligase (hexadecanoate transport via vectoral Co-A coupling) (EC 6.2.1.3), encoded by EGBHEG_01720.
- H2O + Palmitoyl-CoA → H+ + CoA + Palmitate in the cytosol. Palmitoyl-CoA hydrolase (EC 3.1.2.2), no gene assigned. KEGG R01274; MetaNetX MNXR99131.
- ATP + CoA + Palmitate → PPi + H+ + AMP + Palmitoyl-CoA in the cytosol. Palmitate:CoA ligase (AMP-forming) (EC 6.2.1.3), encoded by EGBHEG_01720. KEGG R01280; MetaNetX MNXR99153.
- ATP [cytosol] + CoA [cytosol] + H+ [extracellular space] + hexadecenoate [extracellular space] → PPi [cytosol] + H+ [cytosol] + AMP [cytosol] + Hexadecenoyl-CoA [cytosol]. fatty-acid-CoA ligase (hexadecenoate transport via vectoral Co-A coupling) (EC 6.2.1.3), encoded by EGBHEG_01720.
- ATP [cytosol] + CoA [cytosol] + H+ [extracellular space] + ocdca [extracellular space] → PPi [cytosol] + 2 H+ [cytosol] + AMP [cytosol] + strcoa [cytosol]. fatty-acid-CoA ligase (octadecanoate transport via vectoral Co-A coupling) (EC 6.2.1.3), encoded by EGBHEG_01720.
- H2O + strcoa → H+ + CoA + ocdca in the cytosol. Stearoyl-CoA hydrolase (EC 3.1.2.2), no gene assigned. KEGG R08174; MetaNetX MNXR99133.
- ATP + CoA + ocdca → PPi + H+ + AMP + strcoa in the cytosol. acyl-coenzyme A ligase (EC 6.2.1.3), encoded by EGBHEG_01720. MetaNetX MNXR99164.
- ATP [cytosol] + CoA [cytosol] + H+ [extracellular space] + octadecenoate [extracellular space] → PPi [cytosol] + H+ [cytosol] + AMP [cytosol] + Octadecenoyl-CoA [cytosol]. fatty-acid-CoA ligase (octadecenoate transport via vectoral Co-A coupling) (EC 6.2.1.3), encoded by EGBHEG_01720.
- ATP [cytosol] + CoA [cytosol] + H+ [extracellular space] + Hexanoate [extracellular space] → PPi [cytosol] + 2 H+ [cytosol] + AMP [cytosol] + Hexanoyl-CoA [cytosol]. fatty-acid-CoA ligase (hexanoate transport via vectoral Co-A coupling) (EC 6.2.1.3), encoded by EGBHEG_01720.
- ATP [cytosol] + CoA [cytosol] + H+ [extracellular space] + octanoate [extracellular space] → PPi [cytosol] + 2 H+ [cytosol] + AMP [cytosol] + Octanoyl-CoA [cytosol]. fatty-acid-CoA ligase (octanoate transport via vectoral Co-A coupling) (EC 6.2.1.3), encoded by EGBHEG_01720.
- ATP + CoA + octanoate → PPi + H+ + AMP + Octanoyl-CoA in the cytosol. octanoyl-CoA ligase (EC 6.2.1.3), encoded by EGBHEG_01720. MetaNetX MNXR99205.
- ATP + CoA + octadecynoate → PPi + AMP + Octadecynoyl-CoA in the cytosol. fatty-acid--CoA ligase (octadecynoate) (EC 6.2.1.3), encoded by EGBHEG_01720.
- ATP + CoA + Fatty acid (Iso-C16:1) ⇌ PPi + H+ + AMP + Iso-C16:1 CoA in the cytosol. fatty-acid--CoA ligase (Iso-C16:1) (EC 6.2.1.3), encoded by EGBHEG_01720.
- ATP + CoA + Fatty acid (Anteiso-C17:1) ⇌ PPi + H+ + AMP + Anteiso-C17:1 CoA in the cytosol. fatty-acid--CoA ligase (anteiso-C17:1) (EC 6.2.1.3), encoded by EGBHEG_01720.
- ATP + CoA + Fatty acid (Iso-C17:1) ⇌ PPi + H+ + AMP + Iso-C17:1 CoA in the cytosol. fatty-acid--CoA ligase (Iso-C17:1) (EC 6.2.1.3), encoded by EGBHEG_01720.
- ATP + CoA + fa1 → PPi + AMP + Iso-C14:0 CoA in the cytosol. fatty-acid--CoA ligase (Iso-C14:0) (EC 6.2.1.3), encoded by EGBHEG_01720.
- ATP + CoA + fa4 → PPi + AMP + Anteiso-C15:0 CoA in the cytosol. fatty-acid--CoA ligase (anteiso-C15:0) (EC 6.2.1.3), encoded by EGBHEG_01720.
- ATP + CoA + fa3 → PPi + AMP + Iso-C15:0 CoA in the cytosol. fatty-acid--CoA ligase (Iso-C15:0) (EC 6.2.1.3), encoded by EGBHEG_01720.
- ATP + CoA + fa6 → PPi + AMP + Iso-C16:0 CoA in the cytosol. fatty-acid--CoA ligase (Iso-C16:0) (EC 6.2.1.3), encoded by EGBHEG_01720.
- ATP + CoA + fa11 → PPi + AMP + Iso-C17:0 CoA in the cytosol. fatty-acid--CoA ligase (Iso-C17:0) (EC 6.2.1.3), encoded by EGBHEG_01720.
- H2O + Icosanoyl-CoA → 2 H+ + CoA + Arachidic acid in the cytosol. Icosanoyl-CoA hydrolase (EC 3.1.2.2), no gene assigned. KEGG R08175; MetaNetX MNXR111749.
- H2O + Oleoyl-CoA → H+ + CoA + Oleate in the cytosol. Oleoyl-CoA hydrolase (EC 3.1.2.2), no gene assigned. KEGG R08176; MetaNetX MNXR111750.
- ATP + CoA + Oleate → PPi + H+ + AMP + cis-octadec-9-enoyl-coa in the cytosol. acyl coa transferase (c18:1(c9)) (EC 6.2.1.3), encoded by EGBHEG_01720. MetaNetX MNXR122919.
- H2O + Linoleoyl-CoA → 2 H+ + CoA + Linoleate in the cytosol. Linoleoyl-CoA hydrolase (EC 3.1.2.2), no gene assigned. KEGG R08177; MetaNetX MNXR99136.
- H2O + alpha-Linolenoyl-CoA → 2 H+ + CoA + Linolenate in the cytosol. rxn11713 (EC 3.1.2.2), no gene assigned. KEGG R08178; MetaNetX MNXR99138.
- H2O + (5Z,8Z,11Z,14Z,17Z)-Icosapentaenoyl-CoA → 2 H+ + CoA + Eicosapentaenoic acid in the cytosol. rxn11714 (EC 3.1.2.2), no gene assigned. KEGG R08179; MetaNetX MNXR111751.
- H2O + (4Z,7Z,10Z,13Z,16Z,19Z)-Docosahexaenoyl-CoA → 2 H+ + CoA + Docosahexaenoic acid in the cytosol. rxn11715 (EC 3.1.2.2), no gene assigned. KEGG R08180; MetaNetX MNXR111752.
- H2O + gamma-Linolenoyl-CoA → 2 H+ + CoA + Gamolenic acid in the cytosol. rxn11716 (EC 3.1.2.2), no gene assigned. KEGG R08181; MetaNetX MNXR111753.
- H2O + 8,11,14-Icosatrienoyl-CoA → 2 H+ + CoA + 8,11,14-Icosatrienoate in the cytosol. rxn11717 (EC 3.1.2.2), no gene assigned. KEGG R08182; MetaNetX MNXR111754.
- H2O + Arachidonyl-CoA → 2 H+ + CoA + Arachidonate in the cytosol. rxn11718 (EC 3.1.2.2), no gene assigned. KEGG R08183; MetaNetX MNXR111755.